Pyrimidine catabolism in an organism or community that the file does not name
Subsystem of NL_bin_18_pep (JianfengLiu1/Biohydrogen_GEMs_iMeta), a genome-scale metabolic model of an organism or community that the file does not name. It holds 3 reactions and 2 genes.
The model file names no subsystems; reactions are grouped by the subsystem or pathway that their identifiers have in BiGG, VMH, KEGG or MetaCyc, so a group may be only a fragment of its pathway.

reaction | equation | compartment | EC | gene rule | PMID
DHPM1: Dihydropyrimidinase (5,6-dihydrouracil) | 5,6-dihydrouracil + H2O → N-Carbamoyl-beta-alanine + H+ | cytosol | 3.5.2.2 | NL_bin_18_GM000707 | -
UPPN: B-ureidopropionase | N-Carbamoyl-beta-alanine + H2O + 2 H+ → Beta-Alanine + CO2 + Ammonium | cytosol | 3.5.1.6 | NL_bin_18_GM000242 | -
DURAD: Dihydrouracil dehydrogenase (NADP) | 5,6-dihydrouracil + NADP+ ⇌ H+ + NADPH + Uracil | cytosol | 1.3.1.2 | - | -